Path2Models BMID000000141245: Fructose and mannose metabolism
Organism: Acidilobus saccharovorans (strain DSM 16705 / VKM B-2471 / 345-15)
11 reactions and 15 genes.
The model assigns no subsystems; reactions are grouped by the KEGG pathway of their KEGG reaction, so a group may be only a fragment of its pathway. Arrows are two-way because the pipeline did not curate directions.

1. D-fructose-1,6-bisphosphate D-glyceraldehyde-3-phosphate-lyase (glycerone-phosphate-forming), EC 4.1.2.13
   D-fructofuranose 1,6-bisphosphate(4-) <-> D-glyceraldehyde 3-phosphate + glycerone phosphate  (intracellular)
   Genes: fba or fbp or MetaCyc_GH9G_29_MONOMER
   KEGG R01068, R01070

2. D-glyceraldehyde-3-phosphate aldose-ketose-isomerase, EC 5.3.1.1
   glycerone phosphate <-> D-glyceraldehyde 3-phosphate  (intracellular)
   Genes: ASAC_RS06235 or MetaCyc_GH9G_1274_MONOMER
   KEGG R01015

3. D-Fructose 1-phosphate D-glyceraldehyde-3-phosphate-lyase, EC 4.1.2.13
   D-glyceraldehyde + glycerone phosphate <-> D-fructofuranose 1-phosphate(2-)  (intracellular)
   Genes: fba or fbp or MetaCyc_GH9G_29_MONOMER
   KEGG R02568

4. L-Fuculose-1-phosphate lactaldehyde-lyase, EC 4.1.2.17
   (S)-lactaldehyde + glycerone phosphate <-> L-fuculose 1-phosphate(2-)  (intracellular)
   Genes: ASAC_RS06515 or MetaCyc_GH9G_1329_MONOMER
   KEGG R02262

5. D-Fructose-1,6-bisphosphate 1-phosphohydrolase, EC 3.1.3.11
   H2O + D-fructofuranose 1,6-bisphosphate(4-) <-> beta-D-fructofuranose 6-phosphate(2-) + phosphate  (intracellular)
   Genes: fbp or MetaCyc_GH9G_1273_MONOMER
   KEGG R00762, R04780

6. D-mannose-6-phosphate aldose-ketose-isomerase, EC 5.3.1.8
   beta-D-fructofuranose 6-phosphate(2-) <-> D-mannopyranose 6-phosphate(2-)  (intracellular)
   Genes: ASAC_RS06125 or MetaCyc_GH9G_1011_MONOMER
   KEGG R00772, R01819

7. D-mannose 6-phosphate 1,6-phosphomutase, EC 5.4.2.8
   alpha-D-mannose 1-phosphate(2-) <-> D-mannopyranose 6-phosphate(2-)  (intracellular)
   Genes: glmM or MetaCyc_GH9G_1196_MONOMER
   KEGG R01818

8. ATP:D-fructose-6-phosphate 1-phosphotransferase, EC 2.7.1.11
   H(+) + D-fructofuranose 1,6-bisphosphate(4-) + ADP <-> ATP + beta-D-fructofuranose 6-phosphate(2-)  (intracellular)
   Genes: fbp or MetaCyc_GH9G_30_MONOMER
   KEGG R00756, R04779

9. diphosphate:D-fructose-6-phosphate 1-phosphotransferase, EC 2.7.1.90
   H(+) + D-fructofuranose 1,6-bisphosphate(4-) + phosphate <-> diphosphate(3-) + beta-D-fructofuranose 6-phosphate(2-)  (intracellular)
   Genes: fbp
   KEGG R00764, R02073

10. GTP:alpha-D-mannose-1-phosphate guanylyltransferase, EC 2.7.7.13
   H(+) + GTP + alpha-D-mannose 1-phosphate(2-) <-> diphosphate(3-) + GDP-alpha-D-mannose  (intracellular)
   Genes: ASAC_RS00815 or MetaCyc_GH9G_165_MONOMER
   KEGG R00885

11. GDP:D-mannose-1-phosphate guanylyltransferase, EC 2.7.7.22
   H(+) + GDP-alpha-D-mannose + phosphate <-> H(+) + GDP(2-) + alpha-D-mannose 1-phosphate(2-)  (intracellular)
   Genes: ASAC_RS00815
   KEGG R00883

Genes: fba, fbp, MetaCyc_GH9G_29_MONOMER, ASAC_RS06235, MetaCyc_GH9G_1274_MONOMER, MetaCyc_GH9G_1273_MONOMER, ASAC_RS06125, MetaCyc_GH9G_1011_MONOMER, glmM, MetaCyc_GH9G_1196_MONOMER, ASAC_RS00815, MetaCyc_GH9G_165_MONOMER, ASAC_RS06515, MetaCyc_GH9G_1329_MONOMER, MetaCyc_GH9G_30_MONOMER